Inositol phosphate metabolism in Yarrowia lipolytica
Subsystem of v4.1.2 (Halion1/dFBA-Y.lipo), a genome-scale metabolic model of Yarrowia lipolytica. It holds 51 reactions and 18 genes.

- D-glucose 6-phosphate → 1D-myo-inositol 1-phosphate in the cytoplasm. myo-inositol-1-phosphate synthase (EC 5.5.1.4), encoded by YALI0B04312g. Reaction included due to orthology and bidirectional BLAST with S. cerevisiae gene, added by getModelFromHomology
- 1D-myo-inositol 1-phosphate + H2O → myo-inositol + phosphate in the cytoplasm. myo-inositol 1-phosphatase (EC 3.1.3.25), encoded by YALI0D04378g. PMID 10844654. Reaction included due to orthology and bidirectional BLAST with S. cerevisiae gene, added by getModelFromHomology
- ATP + 1-phosphatidyl-1D-myo-inositol → ADP + H+ + 1-phosphatidyl-1D-myo-inositol 4-phosphate in the nucleus. phosphatidylinositol 4-kinase (EC 2.7.1.67), encoded by YALI0B02376g. Reaction included due to bidirectional BLAST with S. cerevisiae gene, collapsed lipid metabolism
- ATP + 1-phosphatidyl-1D-myo-inositol 4-phosphate → ADP + H+ + 1-phosphatidyl-1D-myo-inositol 4,5-bisphosphate in the nucleus. phosphatidylinositol-4-phosphate 5-kinase, encoded by YALI0F23573g. Reaction included due to bidirectional BLAST with S. cerevisiae gene, collapsed lipid metabolism
- H2O + 1-phosphatidyl-1D-myo-inositol 4,5-bisphosphate → 1D-myo-inositol 1,4,5-trisphosphate + H+ + diglyceride in the nucleus. PI 4,5-P2 phospholipase C (EC 3.1.4.11), encoded by YALI0C04180g. PMID 17382260. Reaction included due to bidirectional BLAST with S. cerevisiae gene, collapsed lipid metabolism
- 1D-myo-inositol 1,4,5-trisphosphate + ATP + H+ → 1D-myo-inositol 1,4,5,6-tetrakisphosphate + ADP in the nucleus. inositol-1,4,5-triphosphate 6-kinase, nucleus (EC 2.7.1.151), encoded by YALI0B11286g. PMID 11956213. Reaction included due to orthology with S. cerevisiae gene, added by getModelFromHomology
- 1D-myo-inositol 1,4,5,6-tetrakisphosphate + ATP + H+ → ADP + myo-inositol 1,3,4,5,6-pentakisphosphate in the nucleus. inositol-1,4,5,6- tetrakisphosphate 3-kinase, nucleus (EC 2.7.1.151), encoded by YALI0B11286g. PMID 11956213. Reaction included due to orthology with S. cerevisiae gene, added by getModelFromHomology
- ATP + H+ + myo-inositol 1,3,4,5,6-pentakisphosphate → ADP + myo-inositol hexakisphosphate in the nucleus. inositol-1,3,4,5,6-pentakisphosphate 2-kinase (EC 2.7.1.158), encoded by YALI0E07161g. PMID 10960485. Reaction curated in iYali4.0
- 1D-myo-inositol 1,4,5-trisphosphate + ATP + H+ → 1D-myo-inositol 1,3,4,5-tetrakisphosphate + ADP in the nucleus. inositol-1,4,5-trisphosphate 3-kinase, nucleus (EC 2.7.1.151), encoded by YALI0B11286g. PMID 11956213. Reaction included due to orthology with S. cerevisiae gene, added by getModelFromHomology
- 1D-myo-inositol 1,3,4,5-tetrakisphosphate + ATP + H+ → ADP + myo-inositol 1,3,4,5,6-pentakisphosphate in the nucleus. inositol-1,3,4,5-triphosphate 6-kinase, nucleus (EC 2.7.1.151), encoded by YALI0B11286g. PMID 11956213. Reaction included due to orthology with S. cerevisiae gene, added by getModelFromHomology
- ATP + 1-phosphatidyl-1D-myo-inositol → H+ + ADP + 1-phosphatidyl-1D-myo-inositol 3-phosphate in the vacuolar membrane. phosphatidylinositol 3-kinase (EC 2.7.1.137), encoded by YALI0F09559g or YALI0E33774g. Reaction included due to bidirectional BLAST with S. cerevisiae gene, collapsed lipid metabolism
- ATP + 1-phosphatidyl-1D-myo-inositol 3-phosphate → H+ + ADP + 1-phosphatidyl-1D-myo-inositol 3,5-bisphosphate in the vacuolar membrane. 1-phosphatidylinositol-3-phosphate 5-kinase (EC 2.7.1.150), encoded by YALI0E29161g. Reaction included due to bidirectional BLAST with S. cerevisiae gene, collapsed lipid metabolism
- dihydroxyacetone phosphate ⇌ glyceraldehyde 3-phosphate in the cytoplasm. triose-phosphate isomerase (EC 5.3.1.1), encoded by YALI0F05214g. PMID 6759603. Reaction included due to orthology and bidirectional BLAST with S. cerevisiae gene, added by getModelFromHomology
- ATP + 1-phosphatidyl-1D-myo-inositol → H+ + ADP + 1-phosphatidyl-1D-myo-inositol 4-phosphate in the vacuolar membrane. phosphatidylinositol 4-kinase (EC 2.7.1.67), encoded by YALI0A02453g. Reaction included due to bidirectional BLAST with S. cerevisiae gene, collapsed lipid metabolism
- H2O + 1-phosphatidyl-1D-myo-inositol 4,5-bisphosphate → H+ + 1D-myo-inositol 1,4,5-trisphosphate + diglyceride in the cytoplasm. PI 4,5-P2 phospholipase C (EC 3.1.4.11), encoded by YALI0C04180g. PMID 17382260. Reaction included due to bidirectional BLAST with S. cerevisiae gene, collapsed lipid metabolism
- H2O + 1-phosphatidyl-1D-myo-inositol 3-phosphate → phosphate + 1-phosphatidyl-1D-myo-inositol in the endoplasmic reticulum membrane. PI 3-P phosphatase (EC 3.1.3.-), encoded by YALI0D05995g. PMID 22345606. Reaction included due to bidirectional BLAST with S. cerevisiae gene, collapsed lipid metabolism
- H2O + 1-phosphatidyl-1D-myo-inositol 3-phosphate → phosphate + 1-phosphatidyl-1D-myo-inositol in the Golgi membrane. PI 3-P phosphatase (EC 3.1.3.-), encoded by YALI0D05995g. PMID 22345606. Reaction included due to bidirectional BLAST with S. cerevisiae gene, collapsed lipid metabolism
- mannosylinositol phosphorylceramide A (C24) [Golgi] + 1-phosphatidyl-1D-myo-inositol [Golgi membrane] → inositol phosphomannosylinositol phosphoceramide A (C24) [Golgi] + diglyceride [Golgi membrane]. inositolphosphotransferase (EC 4.6.1.13), encoded by YALI0E16434g. Reaction included due to bidirectional BLAST with S. cerevisiae gene, collapsed lipid metabolism
- mannosylinositol phosphorylceramide A (C26) [Golgi] + 1-phosphatidyl-1D-myo-inositol [Golgi membrane] → inositol phosphomannosylinositol phosphoceramide A (C26) [Golgi] + diglyceride [Golgi membrane]. inositolphosphotransferase (EC 4.6.1.13), encoded by YALI0E16434g. Reaction included due to bidirectional BLAST with S. cerevisiae gene, collapsed lipid metabolism
- mannosylinositol phosphorylceramide B' (C24) [Golgi] + 1-phosphatidyl-1D-myo-inositol [Golgi membrane] → inositol phosphomannosylinositol phosphoceramide B' (C24) [Golgi] + diglyceride [Golgi membrane]. inositolphosphotransferase (EC 4.6.1.13), encoded by YALI0E16434g. Reaction included due to bidirectional BLAST with S. cerevisiae gene, collapsed lipid metabolism
- mannosylinositol phosphorylceramide B' (C26) [Golgi] + 1-phosphatidyl-1D-myo-inositol [Golgi membrane] → inositol phosphomannosylinositol phosphoceramide B' (C26) [Golgi] + diglyceride [Golgi membrane]. inositolphosphotransferase (EC 4.6.1.13), encoded by YALI0E16434g. Reaction included due to bidirectional BLAST with S. cerevisiae gene, collapsed lipid metabolism
- mannosylinositol phosphorylceramide B (C24) [Golgi] + 1-phosphatidyl-1D-myo-inositol [Golgi membrane] → inositol phosphomannosylinositol phosphoceramide B (C24) [Golgi] + diglyceride [Golgi membrane]. inositolphosphotransferase (EC 4.6.1.13), encoded by YALI0E16434g. Reaction included due to bidirectional BLAST with S. cerevisiae gene, collapsed lipid metabolism
- mannosylinositol phosphorylceramide B (C26) [Golgi] + 1-phosphatidyl-1D-myo-inositol [Golgi membrane] → inositol phosphomannosylinositol phosphoceramide B (C26) [Golgi] + diglyceride [Golgi membrane]. inositolphosphotransferase (EC 4.6.1.13), encoded by YALI0E16434g. Reaction included due to bidirectional BLAST with S. cerevisiae gene, collapsed lipid metabolism
- mannosylinositol phosphorylceramide C (C24) [Golgi] + 1-phosphatidyl-1D-myo-inositol [Golgi membrane] → inositol phosphomannosylinositol phosphoceramide C (C24) [Golgi] + diglyceride [Golgi membrane]. inositolphosphotransferase (EC 4.6.1.13), encoded by YALI0E16434g. Reaction included due to bidirectional BLAST with S. cerevisiae gene, collapsed lipid metabolism
- mannosylinositol phosphorylceramide C (C26) [Golgi] + 1-phosphatidyl-1D-myo-inositol [Golgi membrane] → inositol phosphomannosylinositol phosphoceramide C (C26) [Golgi] + diglyceride [Golgi membrane]. inositolphosphotransferase (EC 4.6.1.13), encoded by YALI0E16434g. Reaction included due to bidirectional BLAST with S. cerevisiae gene, collapsed lipid metabolism
- mannosylinositol phosphorylceramide D (C24) [Golgi] + 1-phosphatidyl-1D-myo-inositol [Golgi membrane] → inositol phosphomannosylinositol phosphoceramide D (C24) [Golgi] + diglyceride [Golgi membrane]. inositolphosphotransferase (EC 4.6.1.13), encoded by YALI0E16434g. Reaction included due to bidirectional BLAST with S. cerevisiae gene, collapsed lipid metabolism
- mannosylinositol phosphorylceramide D (C26) [Golgi] + 1-phosphatidyl-1D-myo-inositol [Golgi membrane] → inositol phosphomannosylinositol phosphoceramide D (C26) [Golgi] + diglyceride [Golgi membrane]. inositolphosphotransferase (EC 4.6.1.13), encoded by YALI0E16434g. Reaction included due to bidirectional BLAST with S. cerevisiae gene, collapsed lipid metabolism
- ceramide-2'-(C24) [Golgi] + 1-phosphatidyl-1D-myo-inositol [Golgi membrane] → diglyceride [Golgi membrane] + inositol-P-ceramide B'-(C24) [Golgi]. IPC synthase (EC 4.6.1.13), encoded by YALI0E16434g. Reaction included due to bidirectional BLAST with S. cerevisiae gene, collapsed lipid metabolism
- ceramide-2'-(C26) [Golgi] + 1-phosphatidyl-1D-myo-inositol [Golgi membrane] → diglyceride [Golgi membrane] + inositol-P-ceramide B'-(C26) [Golgi]. IPC synthase (EC 4.6.1.13), encoded by YALI0E16434g. Reaction included due to bidirectional BLAST with S. cerevisiae gene, collapsed lipid metabolism
- ceramide-3-(C24) [Golgi] + 1-phosphatidyl-1D-myo-inositol [Golgi membrane] → diglyceride [Golgi membrane] + inositol-P-ceramide C-(C24) [Golgi]. IPC synthase (EC 4.6.1.13), encoded by YALI0E16434g. Reaction included due to bidirectional BLAST with S. cerevisiae gene, collapsed lipid metabolism
- ceramide-3-(C26) [Golgi] + 1-phosphatidyl-1D-myo-inositol [Golgi membrane] → diglyceride [Golgi membrane] + inositol-P-ceramide C-(C26) [Golgi]. IPC synthase (EC 4.6.1.13), encoded by YALI0E16434g. Reaction included due to bidirectional BLAST with S. cerevisiae gene, collapsed lipid metabolism
- ceramide-1-(C24) [Golgi] + 1-phosphatidyl-1D-myo-inositol [Golgi membrane] → diglyceride [Golgi membrane] + inositol-P-ceramide A-(C24) [Golgi]. IPC synthase (EC 4.6.1.13), encoded by YALI0E16434g. Reaction included due to bidirectional BLAST with S. cerevisiae gene, collapsed lipid metabolism
- ceramide-1-(C26) [Golgi] + 1-phosphatidyl-1D-myo-inositol [Golgi membrane] → diglyceride [Golgi membrane] + inositol-P-ceramide A-(C26) [Golgi]. IPC synthase (EC 4.6.1.13), encoded by YALI0E16434g. Reaction included due to bidirectional BLAST with S. cerevisiae gene, collapsed lipid metabolism
- ceramide-2-(C24) [Golgi] + 1-phosphatidyl-1D-myo-inositol [Golgi membrane] → diglyceride [Golgi membrane] + inositol-P-ceramide B-(C24) [Golgi]. IPC synthase (EC 4.6.1.13), encoded by YALI0E16434g. Reaction included due to bidirectional BLAST with S. cerevisiae gene, collapsed lipid metabolism
- ceramide-2-(C26) [Golgi] + 1-phosphatidyl-1D-myo-inositol [Golgi membrane] → diglyceride [Golgi membrane] + inositol-P-ceramide B-(C26) [Golgi]. IPC synthase (EC 4.6.1.13), encoded by YALI0E16434g. Reaction included due to bidirectional BLAST with S. cerevisiae gene, collapsed lipid metabolism
- ceramide-4-(C24) [Golgi] + 1-phosphatidyl-1D-myo-inositol [Golgi membrane] → diglyceride [Golgi membrane] + inositol-P-ceramide D-(C24) [Golgi]. IPC synthase (EC 4.6.1.13), encoded by YALI0E16434g. Reaction included due to bidirectional BLAST with S. cerevisiae gene, collapsed lipid metabolism
- ceramide-4-(C26) [Golgi] + 1-phosphatidyl-1D-myo-inositol [Golgi membrane] → diglyceride [Golgi membrane] + inositol-P-ceramide D-(C26) [Golgi]. IPC synthase (EC 4.6.1.13), encoded by YALI0E16434g. Reaction included due to bidirectional BLAST with S. cerevisiae gene, collapsed lipid metabolism
- ATP + 1-phosphatidyl-1D-myo-inositol → H+ + ADP + 1-phosphatidyl-1D-myo-inositol 4-phosphate in the Golgi membrane. phosphatidylinositol 4-kinase (EC 2.7.1.67), encoded by YALI0E15180g and YALI0B02376g. Reaction included due to bidirectional BLAST with S. cerevisiae gene, collapsed lipid metabolism
- H2O + 1-phosphatidyl-1D-myo-inositol 4-phosphate → phosphate + 1-phosphatidyl-1D-myo-inositol in the Golgi membrane. PI 4-P phosphatase (EC 3.1.3.-), encoded by YALI0D05995g. PMID 22345606. Reaction included due to bidirectional BLAST with S. cerevisiae gene, collapsed lipid metabolism
- H2O + 1-phosphatidyl-1D-myo-inositol 3,5-bisphosphate → phosphate + 1-phosphatidyl-1D-myo-inositol 3-phosphate in the cell envelope. PI 3,5-P2 phosphatase (EC 3.1.3.-, 3.1.3.36), encoded by YALI0D06413g. PMID 22345606. Reaction included due to bidirectional BLAST with S. cerevisiae gene, collapsed lipid metabolism
- H2O + 1-phosphatidyl-1D-myo-inositol 3-phosphate → phosphate + 1-phosphatidyl-1D-myo-inositol in the cell envelope. PI 3-P phosphatase (EC 3.1.3.-, 3.1.3.36), encoded by YALI0D06413g. PMID 22345606. Reaction included due to bidirectional BLAST with S. cerevisiae gene, collapsed lipid metabolism
- ATP + 1-phosphatidyl-1D-myo-inositol → H+ + ADP + 1-phosphatidyl-1D-myo-inositol 4-phosphate in the cell envelope. phosphatidylinositol 4-kinase (EC 2.7.1.67), encoded by YALI0E28153g or YALI0A02453g. Reaction included due to bidirectional BLAST with S. cerevisiae gene, collapsed lipid metabolism
- ATP + 1-phosphatidyl-1D-myo-inositol 4-phosphate → H+ + ADP + 1-phosphatidyl-1D-myo-inositol 4,5-bisphosphate in the cell envelope. phosphatidylinositol-4-phosphate 5-kinase, encoded by YALI0F23573g. Reaction included due to bidirectional BLAST with S. cerevisiae gene, collapsed lipid metabolism
- H2O + 1-phosphatidyl-1D-myo-inositol 4,5-bisphosphate → phosphate + 1-phosphatidyl-1D-myo-inositol 4-phosphate in the cell envelope. PI 4,5-P2 phosphatase (EC 3.1.3.-, 3.1.3.36), encoded by YALI0D06413g. PMID 22345606. Reaction included due to bidirectional BLAST with S. cerevisiae gene, collapsed lipid metabolism
- H2O + 1-phosphatidyl-1D-myo-inositol 4-phosphate → phosphate + 1-phosphatidyl-1D-myo-inositol in the cell envelope. PI 4-P phosphatase (EC 3.1.3.-, 3.1.3.36), encoded by YALI0D06413g. PMID 22345606. Reaction included due to bidirectional BLAST with S. cerevisiae gene, collapsed lipid metabolism
- H2O + 1-phosphatidyl-1D-myo-inositol 3,5-bisphosphate → phosphate + 1-phosphatidyl-1D-myo-inositol 3-phosphate in the cytoplasm. PI 3,5-P2 phosphatase (EC 3.1.3.-, 3.1.3.36), encoded by YALI0D06413g. PMID 22345606. Reaction included due to bidirectional BLAST with S. cerevisiae gene, collapsed lipid metabolism
- H2O + 1-phosphatidyl-1D-myo-inositol 3-phosphate → phosphate + 1-phosphatidyl-1D-myo-inositol in the cytoplasm. PI 3-P phosphatase (EC 3.1.3.-, 3.1.3.36, 3.1.3.64), encoded by YALI0D06413g. PMID 22345606. Reaction included due to bidirectional BLAST with S. cerevisiae gene, collapsed lipid metabolism
- H2O + 1-phosphatidyl-1D-myo-inositol 4,5-bisphosphate → phosphate + 1-phosphatidyl-1D-myo-inositol 4-phosphate in the cytoplasm. PI 4,5-P2 phosphatase (EC 3.1.3.-, 3.1.3.36), encoded by YALI0D06413g. PMID 22345606. Reaction included due to bidirectional BLAST with S. cerevisiae gene, collapsed lipid metabolism
- H2O + 1-phosphatidyl-1D-myo-inositol 4-phosphate → phosphate + 1-phosphatidyl-1D-myo-inositol in the cytoplasm. PI 4-P phosphatase (EC 3.1.3.-, 3.1.3.36), encoded by YALI0D06413g. PMID 22345606. Reaction included due to bidirectional BLAST with S. cerevisiae gene, collapsed lipid metabolism
- H2O + 1-phosphatidyl-1D-myo-inositol 4,5-bisphosphate → phosphate + 1-phosphatidyl-1D-myo-inositol 4-phosphate in the endoplasmic reticulum membrane. PI 4,5-P2 phosphatase (EC 3.1.3.36), encoded by YALI0F12177g. PMID 22345606. Reaction included due to bidirectional BLAST with S. cerevisiae gene, collapsed lipid metabolism
- H2O + 1-phosphatidyl-1D-myo-inositol 4-phosphate → phosphate + 1-phosphatidyl-1D-myo-inositol in the endoplasmic reticulum membrane. PI 4-P phosphatase (EC 3.1.3.-), encoded by YALI0D05995g. PMID 22345606. Reaction included due to bidirectional BLAST with S. cerevisiae gene, collapsed lipid metabolism

Genes: YALI0E29161g, YALI0E07161g, YALI0B11286g, YALI0E16434g, YALI0D04378g, YALI0B04312g, YALI0E15180g, YALI0B02376g, YALI0F23573g, YALI0F09559g, YALI0E33774g, YALI0F05214g, YALI0A02453g, YALI0E28153g, YALI0C04180g, YALI0D06413g, YALI0D05995g, YALI0F12177g